One subsystem of SRR22360838_bin.1 (ParkinsonLab/Chicken_microbiome), a genome-scale metabolic model of an organism or community that the file does not name: 6 reactions and 1 gene.

1. Dodecanoyl-[acyl-carrier-protein] hydrolase, EC 3.1.2.21
   H2O + Dodecanoyl-ACP -> H+ + ACP + ddca  (cytosol)
   Genes: k141_14211_6717_4483

2. fatty-acyl-ACP hydrolase, EC 3.1.2.14
   H2O + Decanoyl-ACP -> H+ + ACP + Decanoate  (cytosol)

3. fatty-acyl-ACP hydrolase, EC 3.1.2.14
   H2O + Myristoyl-ACP -> H+ + ACP + Myristic acid  (cytosol)

4. fatty-acyl-ACP hydrolase, EC 3.1.2.14
   H2O + Octanoyl-ACP -> H+ + ACP + octanoate  (cytosol)

5. fatty-acyl-ACP hydrolase, EC 3.1.2.14
   H2O + Octadecanoyl-ACP -> H+ + ACP + ocdca  (cytosol)

6. RXN-9548, EC 3.1.2.14
   H2O + Stearoyl-[acyl-carrier protein] -> H+ + ACP + ocdca  (cytosol)

Subsystem: palmitoleate biosynthesis II (plants and bacteria)